A KEGG organism pathway
Organism: Methylocystis parvus (Prokaryotes > Bacteria > Alphaproteobacteria > Methylocystis)
The steps and any description are KEGG's general ones. This genome's genes are matched to them by orthology.
Only part of this genome's gene assignments is listed here. (part 2 of 2)

[Reaction sequence 14]
(7) 6,7-Dimethyl-8-(D-ribityl)lumazine => Riboflavin. 2 6,7-Dimethyl-8-(D-ribityl)lumazine <=> Riboflavin + 5-Amino-6-(1-D-ribitylamino)uracil (R00066, EC 2.5.1.9). Catalysed by riboflavin synthase: F7D14_14950.
(8) Riboflavin => FMN. ATP + Riboflavin <=> ADP + FMN (R00549, EC 2.7.1.26). Catalysed by riboflavin kinase / FMN adenylyltransferase: F7D14_06110.
(9) FMN => FAD. ATP + FMN <=> Diphosphate + FAD (R00161, EC 2.7.7.2). Catalysed by riboflavin kinase / FMN adenylyltransferase: F7D14_06110.

[Reaction sequence 15 (genes listed for only part of it)]
(1) Malonyl-[acyl-carrier protein] => Malonyl-[acp] methyl ester. Reaction R09543.
(2) Malonyl-[acp] methyl ester => 3-Ketoglutaryl-[acp] methyl ester. Malonyl-[acp] methyl ester + Malonyl-[acyl-carrier protein] <=> 3-Ketoglutaryl-[acp] methyl ester + CO2 + Acyl-carrier protein (R10115, EC 2.3.1.179, 2.3.1.41). Catalysed by 3-oxoacyl-[acyl-carrier-protein] synthase I: fabB (F7D14_05275); 3-oxoacyl-[acyl-carrier-protein] synthase II: fabF (F7D14_05915).
(3) 3-Ketoglutaryl-[acp] methyl ester => 3-Hydroxyglutaryl-[acp] methyl ester. 3-Ketoglutaryl-[acp] methyl ester + NADPH + H+ <=> 3-Hydroxyglutaryl-[acp] methyl ester + NADP+ (R10116, EC 1.1.1.100). Catalysed by 3-oxoacyl-[acyl-carrier protein] reductase: fabG (F7D14_05905), F7D14_08140, F7D14_14135.
(4) 3-Hydroxyglutaryl-[acp] methyl ester => Enoylglutaryl-[acp] methyl ester. 3-Hydroxyglutaryl-[acp] methyl ester <=> Enoylglutaryl-[acp] methyl ester + H2O (R10117, EC 4.2.1.59). Catalysed by 3-hydroxyacyl-[acyl-carrier-protein] dehydratase: fabZ (F7D14_00420).
(5) Enoylglutaryl-[acp] methyl ester => Glutaryl-[acp] methyl ester. Enoylglutaryl-[acp] methyl ester + NADPH + H+ <=> Glutaryl-[acp] methyl ester + NADP+ (R10118, EC 1.3.1.10). Catalysed by enoyl-[acyl-carrier protein] reductase I: fabI (F7D14_04875), fabI (F7D14_05265), fabI (F7D14_08830), fabI (F7D14_09875).
(6) Glutaryl-[acp] methyl ester => 3-Ketopimeloyl-[acp] methyl ester. Glutaryl-[acp] methyl ester + Malonyl-[acyl-carrier protein] <=> 3-Ketopimeloyl-[acp] methyl ester + CO2 + Acyl-carrier protein (R10119, EC 2.3.1.179, 2.3.1.41). Catalysed by 3-oxoacyl-[acyl-carrier-protein] synthase I: fabB; 3-oxoacyl-[acyl-carrier-protein] synthase II: fabF.
(7) 3-Ketopimeloyl-[acp] methyl ester => 3-Hydroxypimeloyl-[acp] methyl ester. 3-Ketopimeloyl-[acp] methyl ester + NADPH + H+ <=> 3-Hydroxypimeloyl-[acp] methyl ester + NADP+ (R10120, EC 1.1.1.100). Catalysed by 3-oxoacyl-[acyl-carrier protein] reductase: fabG, F7D14_08140, F7D14_14135.
(8) 3-Hydroxypimeloyl-[acp] methyl ester => Enoylpimeloyl-[acp] methyl ester. 3-Hydroxypimeloyl-[acp] methyl ester <=> Enoylpimeloyl-[acp] methyl ester + H2O (R10121, EC 4.2.1.59). Catalysed by 3-hydroxyacyl-[acyl-carrier-protein] dehydratase: fabZ.
(9) Enoylpimeloyl-[acp] methyl ester => Pimeloyl-[acyl-carrier protein] methyl ester. Enoylpimeloyl-[acp] methyl ester + NADPH + H+ <=> Pimeloyl-[acyl-carrier protein] methyl ester + NADP+ (R10122, EC 1.3.1.10). Catalysed by enoyl-[acyl-carrier protein] reductase I: fabI.
(10) Pimeloyl-[acyl-carrier protein] methyl ester => Pimeloyl-[acyl-carrier protein]. Reaction R09725.

[Reaction sequence 16]
(1) L-Glutamine => Carbamoyl phosphate. 2 ATP + L-Glutamine + HCO3- + H2O <=> 2 ADP + Orthophosphate + L-Glutamate + Carbamoyl phosphate (R00575, EC 6.3.5.5). Catalysed by carbamoyl-phosphate synthase large subunit: carB (F7D14_14705); carbamoyl-phosphate synthase small subunit: carA (F7D14_12720).
(2) Carbamoyl phosphate => N-Carbamoyl-L-aspartate. Carbamoyl phosphate + L-Aspartate <=> Orthophosphate + N-Carbamoyl-L-aspartate (R01397, EC 2.1.3.2). Catalysed by aspartate carbamoyltransferase catalytic subunit: F7D14_17315.
(3) N-Carbamoyl-L-aspartate => (S)-Dihydroorotate. (S)-Dihydroorotate + H2O <=> N-Carbamoyl-L-aspartate (R01993, EC 3.5.2.3). Catalysed by dihydroorotase: F7D14_05020, F7D14_16105.
(4) (S)-Dihydroorotate => Orotate. (S)-Dihydroorotate + Quinone <=> Orotate + Hydroquinone (R01868, EC 1.3.5.2). Catalysed by dihydroorotate dehydrogenase: F7D14_12850.
(5) Orotate + 5-Phospho-alpha-D-ribose 1-diphosphate => Orotidine 5'-phosphate. Orotidine 5'-phosphate + Diphosphate <=> Orotate + 5-Phospho-alpha-D-ribose 1-diphosphate (R01870, EC 2.4.2.10). Catalysed by orotate phosphoribosyltransferase: F7D14_16030.
(6) Orotidine 5'-phosphate => UMP. Orotidine 5'-phosphate <=> UMP + CO2 (R00965, EC 4.1.1.23). Catalysed by orotidine-5'-phosphate decarboxylase: pyrF (F7D14_11100).

[Reaction sequence 17 (genes listed for only part of it)]
(1) Sulfur-carrier protein => Adenylyl-[sulfur-carrier protein]. Reaction R07459.
(2) Adenylyl-[sulfur-carrier protein] => Thiocarboxy-[sulfur-carrier protein]. Reaction R07461.
(3) New starting compound: Glycine => Iminoglycine. Glycine + Oxygen <=> Iminoglycine + Hydrogen peroxide (R07463, EC 1.4.3.19). Catalysed by glycine oxidase: F7D14_04670.
(4) 1-Deoxy-D-xylulose 5-phosphate + Iminoglycine + Thiocarboxy-[sulfur-carrier protein] => 2-[(2R,5Z)-2-Carboxy-4-methylthiazol-5(2H)-ylidene]ethyl phosphate. 1-Deoxy-D-xylulose 5-phosphate + Iminoglycine + Thiocarboxy-[sulfur-carrier protein] <=> 2-[(2R,5Z)-2-Carboxy-4-methylthiazol-5(2H)-ylidene]ethyl phosphate + Sulfur-carrier protein + 2 H2O (R10247, EC 2.8.1.10). Catalysed by thiazole synthase: F7D14_04660.
(5) 2-[(2R,5Z)-2-Carboxy-4-methylthiazol-5(2H)-ylidene]ethyl phosphate => 2-(2-Carboxy-4-methylthiazol-5-yl)ethyl phosphate. Reaction R09977.
(6) New starting compound: Aminoimidazole ribotide => 4-Amino-2-methyl-5-(phosphooxymethyl)pyrimidine. Aminoimidazole ribotide + S-Adenosyl-L-methionine <=> 4-Amino-2-methyl-5-(phosphooxymethyl)pyrimidine + 5'-Deoxyadenosine + L-Methionine + Formate + CO (R03472, EC 4.1.99.17). Catalysed by phosphomethylpyrimidine synthase: thiC (F7D14_15450).
(7) 4-Amino-2-methyl-5-(phosphooxymethyl)pyrimidine => 4-Amino-5-hydroxymethyl-2-methylpyrimidine diphosphate. ATP + 4-Amino-2-methyl-5-(phosphooxymethyl)pyrimidine <=> ADP + 4-Amino-5-hydroxymethyl-2-methylpyrimidine diphosphate (R04509, EC 2.7.4.7). Catalysed by hydroxymethylpyrimidine/phosphomethylpyrimidine kinase: thiD (F7D14_12735).
(8) 4-Amino-5-hydroxymethyl-2-methylpyrimidine diphosphate + 2-(2-Carboxy-4-methylthiazol-5-yl)ethyl phosphate => Thiamin monophosphate. 4-Amino-5-hydroxymethyl-2-methylpyrimidine diphosphate + 2-(2-Carboxy-4-methylthiazol-5-yl)ethyl phosphate <=> Thiamin monophosphate + Diphosphate + CO2 (R10712, EC 2.5.1.3). Catalysed by thiamine-phosphate pyrophosphorylase: F7D14_05430.
(9) Thiamin monophosphate => Thiamin diphosphate. ATP + Thiamin monophosphate <=> ADP + Thiamin diphosphate (R00617, EC 2.7.4.16). Catalysed by thiamine-monophosphate kinase: thiL (F7D14_14965).

[Reaction sequence 18 (genes listed for only part of it)]
(1) D-Erythrose 4-phosphate <=> 4-Phospho-D-erythronate. Reaction R01825.
(2) 4-Phospho-D-erythronate <=> 2-Oxo-3-hydroxy-4-phosphobutanoate. Reaction R04210.
(3) 2-Oxo-3-hydroxy-4-phosphobutanoate <=> O-Phospho-4-hydroxy-L-threonine. O-Phospho-4-hydroxy-L-threonine + 2-Oxoglutarate <=> 2-Oxo-3-hydroxy-4-phosphobutanoate + L-Glutamate (R05085, EC 2.6.1.52). Catalysed by phosphoserine aminotransferase: F7D14_05745.
(4) O-Phospho-4-hydroxy-L-threonine => 2-Amino-3-oxo-4-phosphonooxybutyrate. O-Phospho-4-hydroxy-L-threonine + NAD+ <=> 2-Amino-3-oxo-4-phosphonooxybutyrate + NADH + H+ (R05681, EC 1.1.1.262). Catalysed by 4-hydroxythreonine-4-phosphate dehydrogenase: pdxA (F7D14_05950).
(5) 2-Amino-3-oxo-4-phosphonooxybutyrate => 3-Amino-2-oxopropyl phosphate. 2-Amino-3-oxo-4-phosphonooxybutyrate <=> 3-Amino-2-oxopropyl phosphate + CO2 (R07406, EC 1.1.1.262). Catalysed by 4-hydroxythreonine-4-phosphate dehydrogenase: pdxA.
(6) 3-Amino-2-oxopropyl phosphate => Pyridoxine phosphate. 3-Amino-2-oxopropyl phosphate + 1-Deoxy-D-xylulose 5-phosphate <=> Pyridoxine phosphate + Orthophosphate + 2 H2O (R05838, EC 2.6.99.2). Catalysed by pyridoxine 5-phosphate synthase: F7D14_11620.
(7) Pyridoxine phosphate => Pyridoxal phosphate. Pyridoxine phosphate + Oxygen <=> Hydrogen peroxide + Pyridoxal phosphate (R00278, EC 1.4.3.5). Catalysed by pyridoxamine 5'-phosphate oxidase: pdxH (F7D14_06400), pdxH (F7D14_13205).

[Reaction sequence 19 (genes listed for only part of it)]
(1) L-Valine <=> 3-Methyl-2-oxobutanoic acid. L-Valine + 2-Oxoglutarate <=> 3-Methyl-2-oxobutanoic acid + L-Glutamate (R01214, EC 2.6.1.42). Catalysed by branched-chain amino acid aminotransferase: F7D14_08130, F7D14_14110, F7D14_15825.
(2) 3-Methyl-2-oxobutanoic acid => 2-Dehydropantoate. 5,10-Methylenetetrahydrofolate + 3-Methyl-2-oxobutanoic acid + H2O <=> Tetrahydrofolate + 2-Dehydropantoate (R01226, EC 2.1.2.11). Catalysed by 3-methyl-2-oxobutanoate hydroxymethyltransferase: panB (F7D14_09335).
(3) 2-Dehydropantoate => (R)-Pantoate. Reaction R02472.
(4) New starting compound: L-Aspartate => beta-Alanine. Reaction R00489.
(5) (R)-Pantoate + beta-Alanine => Pantothenate. ATP + (R)-Pantoate + beta-Alanine <=> AMP + Diphosphate + Pantothenate (R02473, EC 6.3.2.1). Catalysed by pantoate--beta-alanine ligase: F7D14_00730.

[Reaction sequence 20 (genes listed for only part of it)]
(1) D-Glyceraldehyde 3-phosphate => (5-Formylfuran-3-yl)methyl phosphate. (5-Formylfuran-3-yl)methyl phosphate + Orthophosphate + 2 H2O <=> 2 D-Glyceraldehyde 3-phosphate (R10935, EC 4.2.3.153). Catalysed by (5-formylfuran-3-yl)methyl phosphate synthase: F7D14_11885.
(2) (5-Formylfuran-3-yl)methyl phosphate => [5-(Aminomethyl)furan-3-yl]methyl phosphate. Reaction R11038.
(3) [5-(Aminomethyl)furan-3-yl]methyl phosphate => [5-(Aminomethyl)furan-3-yl]methyl diphosphate. [5-(Aminomethyl)furan-3-yl]methyl phosphate + ATP <=> [5-(Aminomethyl)furan-3-yl]methyl diphosphate + ADP (R11039, EC 2.7.4.31). Catalysed by 5-(aminomethyl)-3-furanmethanol phosphate kinase: F7D14_11880.
(4) New starting compound: L-Tyrosine => Tyramine. Reaction R00736.
(5) Tyramine => gamma-Glutamyltyramine. Reaction R10902.
(6) [5-(Aminomethyl)furan-3-yl]methyl diphosphate + gamma-Glutamyltyramine => (4-{4-[2-(gamma-L-Glutamylamino)ethyl]phenoxymethyl}furan-2-yl)methanamine. [5-(Aminomethyl)furan-3-yl]methyl diphosphate + gamma-Glutamyltyramine <=> (4-{4-[2-(gamma-L-Glutamylamino)ethyl]phenoxymethyl}furan-2-yl)methanamine + Diphosphate (R11040, EC 2.5.1.131). Catalysed by (4-(4-[2-(gamma-L-glutamylamino)ethyl]phenoxymethyl)furan-2-yl)methanamine synthase: F7D14_11830.

[Further reactions]
- Demethylmenaquinol => Menaquinol. Demethylmenaquinol + S-Adenosyl-L-methionine <=> Menaquinol + S-Adenosyl-L-homocysteine (R09736, EC 2.1.1.163). Catalysed by demethylmenaquinone methyltransferase / 2-methoxy-6-polyprenyl-1,4-benzoquinol methylase: ubiE (F7D14_03285).
- 4-Hydroxybenzoate + all-trans-Polyprenyl diphosphate => 4-Hydroxy-3-polyprenylbenzoate. all-trans-Polyprenyl diphosphate + 4-Hydroxybenzoate <=> 4-Hydroxy-3-polyprenylbenzoate + Diphosphate (R05000, EC 2.5.1.39). Catalysed by 4-hydroxybenzoate polyprenyltransferase: F7D14_12440.
- 2-Polyprenyl-6-hydroxyphenol => 2-Polyprenyl-6-methoxyphenol. 2-Polyprenyl-6-hydroxyphenol + S-Adenosyl-L-methionine <=> 2-Polyprenyl-6-methoxyphenol + S-Adenosyl-L-homocysteine (R08769, EC 2.1.1.222). Catalysed by 2-polyprenyl-6-hydroxyphenyl methylase / 3-demethylubiquinone-9 3-methyltransferase: ubiG (F7D14_17395).
- 2-Methoxy-6-all-trans-polyprenyl-1,4-benzoquinol => 5-Methoxy-2-methyl-3-(all-trans-polyprenyl)benzene-1,4-diol. S-Adenosyl-L-methionine + 2-Methoxy-6-all-trans-polyprenyl-1,4-benzoquinol <=> S-Adenosyl-L-homocysteine + 5-Methoxy-2-methyl-3-(all-trans-polyprenyl)benzene-1,4-diol (R09737, EC 2.1.1.201). Catalysed by demethylmenaquinone methyltransferase / 2-methoxy-6-polyprenyl-1,4-benzoquinol methylase: ubiE.
- 3-Demethylubiquinol => Ubiquinol. S-Adenosyl-L-methionine + 3-Demethylubiquinol <=> S-Adenosyl-L-homocysteine + Ubiquinol (R12657, EC 2.1.1.64). Catalysed by 2-polyprenyl-6-hydroxyphenyl methylase / 3-demethylubiquinone-9 3-methyltransferase: ubiG.
- Coproporphyrin III => Fe-coproporphyrin III. Fe-coproporphyrin III + 2 H+ <=> Coproporphyrin III + Fe2+ (R11329, EC 4.99.1.9). Catalysed by protoporphyrin/coproporphyrin ferrochelatase: F7D14_09315.
- Glycine => 5-Aminolevulinate. Succinyl-CoA + Glycine <=> 5-Aminolevulinate + CoA + CO2 (R00830, EC 2.3.1.37). Catalysed by 5-aminolevulinate synthase: hemA (F7D14_06175).
- Sirohydrochlorin => Siroheme. Siroheme + 2 H+ <=> Fe2+ + Sirohydrochlorin (R02864, EC 4.99.1.4). Catalysed by uroporphyrin-III C-methyltransferase / precorrin-2 dehydrogenase / sirohydrochlorin ferrochelatase: cobA.
- 6-(Hydroxymethyl)-7,8-dihydropterin => Dihydropteroate. 6-(Hydroxymethyl)-7,8-dihydropterin + 4-Aminobenzoate <=> Dihydropteroate + H2O (R03066, EC 2.5.1.15). Catalysed by dihydropteroate synthase: folP (F7D14_03120).
- 6-Hydroxymethyl-7,8-dihydropterin diphosphate => Dihydropteroate. 6-Hydroxymethyl-7,8-dihydropterin diphosphate + 4-Aminobenzoate <=> Diphosphate + Dihydropteroate (R03067, EC 2.5.1.15). Catalysed by dihydropteroate synthase: folP.
- Dihydropteroate => Dihydrofolate. ATP + Dihydropteroate + L-Glutamate <=> ADP + Orthophosphate + Dihydrofolate (R02237, EC 6.3.2.12, 6.3.2.17). Catalysed by dihydrofolate synthase / folylpolyglutamate synthase: F7D14_11890.
- Dihydrofolate <=> Tetrahydrofolate. Tetrahydrofolate + NAD+ <=> Dihydrofolate + NADH + H+ (R00936, EC 1.5.1.3). Catalysed by dihydrofolate reductase: F7D14_14150.
- Dihydrofolate <=> Tetrahydrofolate. Tetrahydrofolate + NADP+ <=> Dihydrofolate + NADPH + H+ (R00939, EC 1.5.1.3). Catalysed by dihydrofolate reductase: F7D14_14150.
- D-Glucose 1-phosphate => UDP-glucose. UTP + D-Glucose 1-phosphate <=> Diphosphate + UDP-glucose (R00289, EC 2.7.7.9). Catalysed by UTP--glucose-1-phosphate uridylyltransferase: galU (F7D14_03680).
- UDP-glucose => UDP-glucuronate. UDP-glucose + H2O + 2 NAD+ <=> UDP-glucuronate + 2 NADH + 2 H+ (R00286, EC 1.1.1.22). Catalysed by UDPglucose 6-dehydrogenase: F7D14_07890, F7D14_09025.
- 8-Amino-7-(carboxyamino)nonanoate => Dethiobiotin. 8-Amino-7-(carboxyamino)nonanoate + ATP <=> Dethiobiotin + ADP + Orthophosphate (R12934, EC 6.3.3.3). Catalysed by dethiobiotin synthetase: bioD.
- Chorismate => 4-Amino-4-deoxychorismate. Chorismate + L-Glutamine <=> 4-Amino-4-deoxychorismate + L-Glutamate (R01716, EC 2.6.1.85). Catalysed by para-aminobenzoate synthetase component I: F7D14_00970.
- 4-Amino-4-deoxychorismate => 4-Aminobenzoate. 4-Amino-4-deoxychorismate <=> 4-Aminobenzoate + Pyruvate (R05553, EC 4.1.3.38). Catalysed by 4-amino-4-deoxychorismate lyase: F7D14_00975.
- Phylloquinone => Phylloquinol. Phylloquinone + NADH + H+ <=> Phylloquinol + NAD+ (R03816, EC 1.6.5.2). Catalysed by NAD(P)H dehydrogenase (quinone): F7D14_08380.
- Heme => Heme O. Heme + H2O + trans,trans-Farnesyl diphosphate <=> Heme O + Diphosphate (R07411, EC 2.5.1.141). Catalysed by heme o synthase: F7D14_02070.
- Heme O => Heme A. Heme O + H2O + 2 Acceptor <=> Heme A + 2 Reduced acceptor (R07412, EC 1.17.99.9). Catalysed by heme a synthase: F7D14_16970.
- GTP => 7,8-Dihydroneopterin 3'-triphosphate. GTP + H2O <=> 7,8-Dihydroneopterin 3'-triphosphate + Formate (R00424, EC 3.5.4.16). Catalysed by GTP cyclohydrolase IA: folE (F7D14_03305), folE (F7D14_17055).
- 7,8-Dihydroneopterin 3'-triphosphate => 6-Pyruvoyltetrahydropterin. 7,8-Dihydroneopterin 3'-triphosphate <=> 6-Pyruvoyltetrahydropterin + Triphosphate (R04286, EC 4.2.3.12). Catalysed by 6-pyruvoyltetrahydropterin/6-carboxytetrahydropterin synthase: F7D14_06490.
- 4-Methyl-5-(2-phosphooxyethyl)thiazole + 4-Amino-5-hydroxymethyl-2-methylpyrimidine diphosphate => Thiamin monophosphate. 4-Amino-5-hydroxymethyl-2-methylpyrimidine diphosphate + 4-Methyl-5-(2-phosphooxyethyl)thiazole <=> Diphosphate + Thiamin monophosphate (R03223, EC 2.5.1.3). Catalysed by thiamine-phosphate pyrophosphorylase: F7D14_05430.
- Menaquinone => Menaquinol. Menaquinone + H+ + NADH <=> Menaquinol + NAD+ (R02964, EC 1.6.5.2). Catalysed by NAD(P)H dehydrogenase (quinone): F7D14_08380.
- NAD+ => NADP+. ATP + NAD+ <=> ADP + NADP+ (R00104, EC 2.7.1.23). Catalysed by NAD+ kinase: F7D14_12510.
- Dihydrofolate <=> Folate. Dihydrofolate + NAD+ <=> Folate + NADH + H+ (R02235, EC 1.5.1.3). Catalysed by dihydrofolate reductase: F7D14_14150.
- Folate => Tetrahydrofolate. Tetrahydrofolate + 2 NAD+ <=> Folate + 2 NADH + 2 H+ (R00937, EC 1.5.1.3). Catalysed by dihydrofolate reductase: F7D14_14150.
- Tetrahydrofolate <=> THF-L-glutamate. ATP + Tetrahydrofolate + L-Glutamate <=> ADP + Orthophosphate + THF-L-glutamate (R00942, EC 6.3.2.17). Catalysed by dihydrofolate synthase / folylpolyglutamate synthase: F7D14_11890.
- Folate => Tetrahydrofolate. Tetrahydrofolate + 2 NADP+ <=> Folate + 2 NADPH + 2 H+ (R00940, EC 1.5.1.3). Catalysed by dihydrofolate reductase: F7D14_14150.
- Dihydrofolate <=> Folate. Dihydrofolate + NADP+ <=> Folate + NADPH + H+ (R02236, EC 1.5.1.3). Catalysed by dihydrofolate reductase: F7D14_14150.
- UDP-glucuronate <=> UDP-D-galacturonate (R01385, EC 5.1.3.6). Catalysed by UDP-glucuronate 4-epimerase: F7D14_05370.
- 4-Amino-5-hydroxymethyl-2-methylpyrimidine => 4-Amino-2-methyl-5-(phosphooxymethyl)pyrimidine. ATP + 4-Amino-5-hydroxymethyl-2-methylpyrimidine <=> ADP + 4-Amino-2-methyl-5-(phosphooxymethyl)pyrimidine (R03471, EC 2.7.1.49). Catalysed by hydroxymethylpyrimidine/phosphomethylpyrimidine kinase: thiD.
- Enzyme N6-(dihydrolipoyl)lysine <=> Enzyme N6-(lipoyl)lysine. Enzyme N6-(dihydrolipoyl)lysine + NAD+ <=> Enzyme N6-(lipoyl)lysine + NADH + H+ (R07618, EC 1.8.1.4). Catalysed by dihydrolipoyl dehydrogenase: lpdA (F7D14_01030), F7D14_02350.
- L-Methionine => S-Adenosyl-L-methionine. Orthophosphate + Diphosphate + S-Adenosyl-L-methionine <=> ATP + L-Methionine + H2O (R00177, EC 2.5.1.6). Catalysed by S-adenosylmethionine synthetase: F7D14_09920, F7D14_15105.
- Cob(I)alamin => Cobamide coenzyme. ATP + Cob(I)alamin <=> Triphosphate + Cobamide coenzyme (R01492, EC 2.5.1.17). Catalysed by cob(I)alamin adenosyltransferase: F7D14_04985; cob(I)alamin adenosyltransferase: cobO.
- 3-(4-Hydroxyphenyl)pyruvate => Homogentisate. 3-(4-Hydroxyphenyl)pyruvate + Oxygen <=> Homogentisate + CO2 (R02521, EC 1.13.11.27). Catalysed by 4-hydroxyphenylpyruvate dioxygenase: hppD (F7D14_10400).
- 5,6,7,8-Tetrahydromethanopterin => Tetrahydrosarcinapterin. ATP + 5,6,7,8-Tetrahydromethanopterin + L-Glutamate <=> ADP + Orthophosphate + Tetrahydrosarcinapterin (R09594, EC 6.3.2.33). Catalysed by tetrahydromethanopterin:alpha-L-glutamate ligase: F7D14_05055.
- L-Cysteine => [Enzyme]-S-sulfanylcysteine. [Enzyme]-cysteine + L-Cysteine <=> [Enzyme]-S-sulfanylcysteine + L-Alanine (R07460, EC 2.8.1.7). Catalysed by cysteine desulfurase: nifS (F7D14_08635), F7D14_15300, nifS (F7D14_19180).
- Reduced FMN => Dimethylbenzimidazole. Reduced FMN + Oxygen <=> Dimethylbenzimidazole + D-Erythrose 4-phosphate + H2O (R09083, EC 1.13.11.79). Catalysed by 5,6-dimethylbenzimidazole synthase: bluB (F7D14_03000).
- 7,8-Dihydromethanopterin => 5,6,7,8-Tetrahydromethanopterin. 5,6,7,8-Tetrahydromethanopterin + Acceptor <=> 7,8-Dihydromethanopterin + Reduced acceptor (R10802, EC 1.5.99.15). Catalysed by dihydromethanopterin reductase (acceptor): F7D14_11875.
- 7,8-Dihydrobiopterin => Tetrahydrobiopterin. Tetrahydrobiopterin + NADP+ <=> 7,8-Dihydrobiopterin + NADPH + H+ (R11765, EC 1.5.1.3). Catalysed by dihydrofolate reductase: F7D14_14150.
- THF-polyglutamate <=> THF-polyglutamate. ATP + THF-polyglutamate(n) + L-Glutamate <=> ADP + Orthophosphate + THF-polyglutamate(n+1) (R04241, EC 6.3.2.17). Catalysed by dihydrofolate synthase / folylpolyglutamate synthase: F7D14_11890.

[Other genes on the map]
- folK (F7D14_03115): 2-amino-4-hydroxy-6-hydroxymethyldihydropteridine diphosphokinase [K00950; EC 2.7.6.3]

Name of this pathway: Biosynthesis of cofactors - Methylocystis parvus
KEGG pathway mpar01240

[Modules complete in this genome]
- Adenine ribonucleotide biosynthesis, IMP => ADP,ATP (M00049)
- Pyrimidine ribonucleotide biosynthesis, UMP => UDP/UTP,CDP/CTP (M00052)
- C1-unit interconversion, prokaryotes (M00140)
- NAD biosynthesis, aspartate => quinolinate => NAD (M00115)
- Glutathione biosynthesis, glutamate => glutathione (M00118)
- Coenzyme A biosynthesis, pantothenate => CoA (M00120)
- Biotin biosynthesis, pimeloyl-ACP/CoA => biotin (M00123)
- Lipoic acid biosynthesis, plants and bacteria, octanoyl-ACP => dihydrolipoyl-E2/H (M00881)
- Molybdenum cofactor biosynthesis, GTP => molybdenum cofactor (M00880)
